AGORA2 Escherichia coli 99 0815: Butanoate metabolism
Organism: Escherichia coli 99 0815
8 reactions and 7 genes.

reaction | equation | compartment | EC | gene rule | PMID
(S)-3-Hydroxybutanoyl-coa[c] 3-epimerase | (S)-3-hydroxybutanoyl-CoA(4-) ⇌ (R)-3-hydroxybutanoyl-CoA(4-) | cytosol | 5.1.2.3 | (BC13_RS10665 or BC13_RS03325) or (BC13_RS10665 or BC13_RS03325) | -
Acetyl-CoA:acetoacetyl-CoA transferase, reversible | Acetoacetyl-CoA + Acetate ⇌ Acetoacetate + Acetyl-CoA | cytosol | 2.8.3.8 | BC13_RS14800 and BC13_RS14800 | -
Acetyl-CoA:butyrate-CoA transferase, reversible | Acetate + Butanoyl-CoA ⇌ Acetyl-CoA + Butyrate | cytosol | 2.8.3.8 | BC13_RS14800 and BC13_RS14800 | -
glutaryl-CoA dehydrogenase | FAD + glutaryl-CoA(5-) + H+ → crotonoyl-CoA(4-) + CO2 + FADH2 | cytosol | 1.3.8.6 | - | -
acyl-CoA dehydrogenase (butanoyl-CoA) | crotonoyl-CoA(4-) + H+ + NADH ⇌ Butanoyl-CoA + NAD+ | cytosol | 1.3.8.1 | BC13_RS22425 | -
malate decarboxylating oxidoreductase (decarboxylating) | D-Malate + NAD+ → CO2 + NADH + Pyruvate | cytosol | 1.1.1.83 | BC13_RS14250 and BC13_RS14250 | -
succinate-semialdehyde dehydrogenase (NAD), reversible | H2O + NAD+ + Succinic semialdehyde ⇌ 2 H+ + NADH + Succinate | cytosol | 1.2.1.16, 1.2.1.24 | BC13_RS15620 | -
succinate-semialdehyde dehydrogenase (NADP), reversible | H2O + NADP+ + Succinic semialdehyde ⇌ 2 H+ + NADPH + Succinate | cytosol | 1.2.1.16 | BC13_RS09120 | -